De Novo Triacylglycerol Biosynthesis TG(a-25:0/i-21:0/18:0) (SMP0039526, PW040430)

Organism: Homo sapiens
Category: Metabolic

Summary:
A triglyceride (TG, triacylglycerol, TAG, or triacylglyceride) is an ester derived from glycerol and three fatty acids. Triglycerides are the main constituents of body fat in humans and other animals, as well as vegetable fat. They are also present in the blood to enable the bidirectional transference of adipose fat and blood glucose from the liver, and are a major component of human skin oils. (Wikipedia) De novo biosynthesis of triglycerides is also known as the phosphatidic acid pathway, and it is mainly associated with the liver and adipose tissue. All membrane-localized enzymes are coloured dark green in the image. First, dihydroxyacetone phosphate (or glycerone phosphate) from glycolysis is used by the cytosolic enzyme glycerol-3-phosphate dehydrogenase [NAD(+)] to synthesize sn-glycerol 3-phosphate. Second, the mitochondrial outer membrane enzyme glycerol-3-phosphate acyltransferase esterifies an acyl-group to the sn-1 position of sn-glycerol 3-phosphate to form 1-acyl-sn-glycerol 3-phosphate (lysophosphatidic acid or LPA). The next three steps are localized to the endoplasmic reticulum membrane. The enzyme 1-acyl-sn-glycerol-3-phosphate acyltransferase converts LPA into phosphatidic acid (1,2-diacyl-sn-glycerol 3-phosphate) by esterifying an acyl-group to the sn-2 position of the glycerol backbone. Next, magnesium-dependent phosphatidate phosphatase catalyzes the conversion of phosphatidic acid into diacylglycerol. Last, the enzyme diacylglycerol O-acyltransferase synthesizes triacylglycerol from diacylglycerol and a fatty acyl-CoA.

Steps:
1. NADH + Dihydroxyacetone phosphate + Hydrogen Ion => NAD + Glycerol 3-phosphate; catalyst: Glycerol-3-phosphate dehydrogenase [NAD(+)], cytoplasmic (GPD1)
2. Anteisopentacosanoyl-CoA + Glycerol 3-phosphate => Coenzyme A + LPA(a-25:0/0:0); catalyst: Glycerol-3-phosphate acyltransferase 1, mitochondrial (GPAM)
3. LPA(a-25:0/0:0) + Isoheneicosanoyl-CoA => Coenzyme A + PA(a-25:0/i-21:0); catalyst: 1-acyl-sn-glycerol-3-phosphate acyltransferase alpha (AGPAT1)
4. PA(a-25:0/i-21:0) + Water => DG(a-25:0/i-21:0/0:0) + Phosphate; catalyst: Phosphatidate phosphatase LPIN1 (LPIN1)
5. DG(a-25:0/i-21:0/0:0) + Stearoyl-CoA => Coenzyme A + TG(a-25:0/i-21:0/18:0); catalyst: Diacylglycerol O-acyltransferase 1 (DGAT1)

Linked pathways:
Glycolysis via Dihydroxyacetone phosphate

Proteins:
Glycerol-3-phosphate acyltransferase 1, mitochondrial (GPAM, Q9HCL2); Glycerol-3-phosphate dehydrogenase [NAD(+)], cytoplasmic (GPD1, P21695); 1-acyl-sn-glycerol-3-phosphate acyltransferase alpha (AGPAT1, Q99943); Diacylglycerol O-acyltransferase 1 (DGAT1, O75907); Phosphatidate phosphatase LPIN1 (LPIN1, Q14693)

Metabolites:
Anteisopentacosanoyl-CoA; Coenzyme A; DG(a-25:0/i-21:0/0:0); Dihydroxyacetone phosphate; Glycerol 3-phosphate; Hydrogen Ion; Isoheneicosanoyl-CoA; LPA(a-25:0/0:0); NAD; NADH; PA(a-25:0/i-21:0); Phosphate; Stearoyl-CoA; TG(a-25:0/i-21:0/18:0); Water

References:
PMID 18238778, PMID 21873652, PMID 16214399, PMID 8944226, PMID 24549054, PMID 7772607, PMID 14702039, PMID 17974005